Cardiolipin Biosynthesis CL(i-13:0/15:0/i-24:0/i-24:0) (SMP0232944)

Organism: Homo sapiens
Category: Metabolite Pathway / Metabolic

Description:
Cardiolipin (CL) is an important component of the inner mitochondrial membrane where it constitutes about 20% of the total lipid composition. It is essential for the optimal function of numerous enzymes that are involved in mitochondrial energy metabolism (Wikipedia). Cardiolipin biosynthesis occurs mainly in the mitochondria, but there also exists an alternative synthesis route for CDP-diacylglycerol that takes place in the endoplasmic reticulum. This second route may supplement this pathway. All membrane-localized enzymes are coloured dark green in the image. First, dihydroxyacetone phosphate (or glycerone phosphate) from glycolysis is used by the cytosolic enzyme glycerol-3-phosphate dehydrogenase [NAD(+)] to synthesize sn-glycerol 3-phosphate. Second, the mitochondrial outer membrane enzyme glycerol-3-phosphate acyltransferase esterifies an acyl-group to the sn-1 position of sn-glycerol 3-phosphate to form 1-acyl-sn-glycerol 3-phosphate (lysophosphatidic acid or LPA). Third, the enzyme 1-acyl-sn-glycerol-3-phosphate acyltransferase converts LPA into phosphatidic acid (PA or 1,2-diacyl-sn-glycerol 3-phosphate) by esterifying an acyl-group to the sn-2 position of the glycerol backbone. PA is then transferred to the inner mitochondrial membrane to continue cardiolipin synthesis. Fourth, magnesium-dependent phosphatidate cytidylyltransferase catalyzes the conversion of PA into CDP-diacylglycerol. Fifth, CDP-diacylglycerol--glycerol-3-phosphate 3-phosphatidyltransferase synthesizes phosphatidylglycerophosphate (PGP). Sixth, phosphatidylglycerophosphatase and protein-tyrosine phosphatase dephosphorylates PGP to form phosphatidylglycerol (PG). Last, cardiolipin synthase catalyzes the synthesis of cardiolipin by transferring a phosphatidyl group from a second CDP-diacylglycerol to PG. It requires a divalent metal cation cofactor.

Reactions among these elements:
1. Dihydroxyacetone phosphate + NADH => Glycerol 3-phosphate + NAD; catalyst: Glycerol-3-phosphate dehydrogenase [NAD(+)], cytoplasmic (GPD1)
2. Isotridecanoyl-CoA + Glycerol 3-phosphate => Coenzyme A + LysoPA(i-13:0/0:0); catalyst: Glycerol-3-phosphate acyltransferase (GPAM)

Proteins:
Glycerol-3-phosphate dehydrogenase [NAD(+)], cytoplasmic (GPD1, P21695); 1-Acyl-sn-glycerol-3-phosphate acyltransferase epsilon (AGPAT5, Q9NUQ2); Phosphatidate cytidylyltransferase 2 (CDS2, O95674); CDP-diacylglycerol--glycerol-3-phosphate 3-phosphatidyltransferase, mitochondrial (PGS1, Q32NB8); Phosphatidylglycerophosphatase and protein-tyrosine phosphatase 1 (PTPMT1, Q8WUK0); Cardiolipin synthase (CRLS1, Q9UJA2); Glycerol-3-phosphate acyltransferase

Genes in the diagram:
GPAM

Metabolites:
CDP-DG(i-24:0/i-24:0); Coenzyme A; Cytidine monophosphate; Cytidine triphosphate; Dihydroxyacetone phosphate; Glycerol 3-phosphate; Hydrogen Ion; Isotridecanoyl-CoA; LysoPA(i-13:0/0:0); NAD; NADH; Pentadecanoyl-CoA; PG(16:0/16:0); Phosphate; Pyrophosphate; Water

References:
PMID 16678169, PMID 21173190, PMID 22409430, PMID 16460752, PMID 24549054, PMID 7772607, PMID 14702039, PMID 17974005